Path2Models BMID000000140439: Nicotinate and nicotinamide metabolism
Organism: Weeksella virosa (strain ATCC 43766 / DSM 16922 / JCM 21250 / NBRC 16016 / NCTC 11634 / CL345/78)
20 reactions and 22 genes.
The model assigns no subsystems; reactions are grouped by the KEGG pathway of their KEGG reaction, so a group may be only a fragment of its pathway. Arrows are two-way because the pipeline did not curate directions.

reaction | equation | compartment | EC | gene rule | PMID
MNXR55085_i: L-aspartate:oxygen oxidoreductase | H(+) + hydrogen peroxide + Iminoaspartate ⇌ dioxygen + L-aspartate(1-) | intracellular | 1.4.3.16 | Weevi_0889 or MetaCyc_GHXX_920_MONOMER | -
MNXR60407_i: L-aspartate:NADP+ oxidoreductase (deaminating) | H(+) + H(+) + Iminoaspartate + NADPH ⇌ L-aspartate(1-) + NADP(+) | intracellular | 1.4.1.21 | Weevi_0889 | -
MNXR55081_i: L-aspartate:NAD+ oxidoreductase (deaminating) | H(+) + H(+) + NADH(2-) + Iminoaspartate ⇌ L-aspartate(1-) + NAD(+) | intracellular | 1.4.1.21 | Weevi_0889 | -
MNXR3769_i: deamido-NAD+:ammonia ligase (AMP-forming) | H(+) + diphosphate(3-) + AMP + NAD(+) ⇌ NH4(+) + ATP + deamido-NAD(2-) | intracellular | 6.3.1.5, 6.3.5.1 | Weevi_1286 or MetaCyc_GHXX_1333_MONOMER | -
MNXR3836_i: ATP:nicotinamide-nucleotide adenylyltransferase | H(+) + nicotinate beta-D-ribonucleotide + ATP ⇌ diphosphate(3-) + deamido-NAD(2-) | intracellular | 2.7.7.1, 2.7.7.18 | Weevi_0922 or MetaCyc_GHXX_953_MONOMER | -
MNXR33034_i: Deamido-NAD+:L-glutamine amido-ligase (AMP-forming) | H2O + ATP + deamido-NAD(2-) + L-glutamine zwitterion ⇌ H(+) + diphosphate(3-) + AMP + NAD(+) + L-glutamate | intracellular | 6.3.1.5, 6.3.5.1 | Weevi_1286 | -
MNXR3827_i: ATP:nicotinamide-nucleotide adenylyltransferase | H(+) + ATP + beta-nicotinamide D-ribonucleotide ⇌ diphosphate(3-) + NAD(+) | intracellular | 2.7.7.1, 2.7.7.18 | Weevi_0922 or MetaCyc_GHXX_1385_MONOMER | -
MNXR3759_i: ATP:NAD+ 2'-phosphotransferase | H(+) + NADP(+) + ADP ⇌ ATP + NAD(+) | intracellular | 2.7.1.23 | Weevi_1110 or MetaCyc_GHXX_1150_MONOMER | -
MNXR3771_i: NADPH:NAD+ oxidoreductase | NADPH + NAD(+) ⇌ NADH(2-) + NADP(+) | intracellular | 1.6.1.1, 1.6.1.2 | Weevi_1110 | -
MNXR3767_i: NADP+ 2'-phosphohydrolase | H2O + NADP(+) ⇌ NAD(+) + phosphate | intracellular | 3.1.3.- | - | -
MNXR3745_i: NAD+ phosphohydrolase | H2O + NAD(+) ⇌ 2 H(+) + AMP + beta-nicotinamide D-ribonucleotide | intracellular | 3.6.1.22, 3.6.1.9, 6.5.1.2 | MetaCyc_GHXX_2136_MONOMER | -
MNXR15016_i: Nicotinamide ribonucleotide phosphohydrolase | H2O + beta-nicotinamide D-ribonucleotide ⇌ beta-nicotinamide D-riboside + phosphate | intracellular | 3.1.3.5 | Weevi_1349 or Weevi_2014 or MetaCyc_GHXX_2089_MONOMER | -
MNXR4360_i: N-Ribosylnicotinamide:orthophosphate ribosyltransferase | H(+) + nicotinamide + alpha-D-ribose 1-phosphate(2-) ⇌ beta-nicotinamide D-riboside + phosphate | intracellular | 2.4.2.1 | Weevi_1696 | -
MNXR4644_i: ATP:N-ribosylnicotinamide 5'-phosphotransferase | H(+) + beta-nicotinamide D-ribonucleotide + ADP ⇌ beta-nicotinamide D-riboside + ATP | intracellular | 2.7.1.22 | - | -
MNXR55770_i: Nicotinate-nucleotide:pyrophosphate phosphoribosyltransferase (carboxylating) | 2 H(+) + 5-phosphoribosyl diphosphate + quinolinate(2-) ⇌ diphosphate(3-) + CO(2) + nicotinate beta-D-ribonucleotide | intracellular | 2.4.2.19 | Weevi_0891 or MetaCyc_GHXX_922_MONOMER | -
MNXR3870_i: Nicotinate D-ribonucleotide phosphohydrolase | nicotinate beta-D-ribonucleotide + H2O ⇌ beta-D-ribosylnicotinate + phosphate | intracellular | 3.1.3.5 | Weevi_1349 or Weevi_2014 | -
MNXR3856_i: Nicotinate D-ribonucleoside:orthophosphate ribosyltransferase | H(+) + nicotinate + alpha-D-ribose 1-phosphate(2-) ⇌ beta-D-ribosylnicotinate + phosphate | intracellular | 2.4.2.1 | Weevi_1696 | -
MNXR55749_i: Nicotinate D-ribonucleotide:diphosphate phosphoribosyltransferase | H(+) + nicotinate + 5-phosphoribosyl diphosphate ⇌ diphosphate(3-) + nicotinate beta-D-ribonucleotide | intracellular | 2.4.2.11 | Weevi_1712 or MetaCyc_GHXX_1775_MONOMER | -
MNXR3835_i: Nicotinamide amidohydrolase | H2O + nicotinamide ⇌ NH4(+) + nicotinate | intracellular | 3.5.1.19 | Weevi_0626 or MetaCyc_GHXX_639_MONOMER | -
MNXR55871_i: glycerone phosphate:iminosuccinate alkyltransferase (cyclizing) | Iminoaspartate + glycerone phosphate ⇌ 2 H2O + quinolinate(2-) + phosphate | intracellular | 2.5.1.72 | Weevi_0888 or MetaCyc_GHXX_919_MONOMER | -

Genes: Weevi_0889, MetaCyc_GHXX_920_MONOMER, Weevi_0888, MetaCyc_GHXX_919_MONOMER, Weevi_0891, MetaCyc_GHXX_922_MONOMER, Weevi_1349, Weevi_2014, Weevi_1696, Weevi_0922, MetaCyc_GHXX_953_MONOMER, Weevi_1286, MetaCyc_GHXX_1333_MONOMER, Weevi_1712, MetaCyc_GHXX_1775_MONOMER, Weevi_0626, MetaCyc_GHXX_639_MONOMER, MetaCyc_GHXX_1385_MONOMER, MetaCyc_GHXX_2089_MONOMER, Weevi_1110, MetaCyc_GHXX_1150_MONOMER, MetaCyc_GHXX_2136_MONOMER